beta-Alanine metabolism in Levilactobacillus brevis
Subsystem of Lactobacillus brevis strain NPS-QW-145 (Tjmoutinho/Lactobacillus), a genome-scale metabolic model of Levilactobacillus brevis. It holds 3 reactions and 4 genes.
The model file names no subsystems; reactions are grouped by the subsystem or pathway that their identifiers have in BiGG, VMH, KEGG or MetaCyc, so a group may be only a fragment of its pathway.

1. N-Acetyl-beta-alanine amidohydrolase (rxn00658_c), EC 3.5.1.21
   H2O + N-Acetyl-beta-alanine <=> Acetate + beta-Alanine  (cytosol)
   Genes: 1580__SBML_DOTBSBML_DOT__peg_._860

2. 3-aminopropanal:NAD+ oxidoreductase (rxn00653_c), EC 1.2.1.-, 1.2.1.19, 1.2.1.3
   NADH + 2 H+ + beta-Alanine <=> H2O + NAD + 3-Aminopropanal  (cytosol)
   Genes: 1580__SBML_DOTBSBML_DOT__peg_._385

3. L-aspartate 1-carboxy-lyase (beta-alanine-forming) (rxn00346_c), EC 4.1.1.11, 4.1.1.15
   L-Aspartate + H+ => CO2 + beta-Alanine  (cytosol)
   Genes: 1580__SBML_DOTBSBML_DOT__peg_._2213 or 1580__SBML_DOTBSBML_DOT__peg_._362

Genes: 1580__SBML_DOTBSBML_DOT__peg_._860, 1580__SBML_DOTBSBML_DOT__peg_._2213, 1580__SBML_DOTBSBML_DOT__peg_._362, 1580__SBML_DOTBSBML_DOT__peg_._385